Butirosin and neomycin biosynthesis in Haloquadratum walsbyi (strain DSM 16790 / HBSQ001)
Subsystem of Path2Models BMID000000141138, a genome-scale metabolic model of Haloquadratum walsbyi (strain DSM 16790 / HBSQ001). It holds 1 reaction and 1 gene.
The model assigns no subsystems; reactions are grouped by the KEGG pathway of their KEGG reaction, so a group may be only a fragment of its pathway. Arrows are two-way because the pipeline did not curate directions.

- H(+) + beta-D-glucose 6-phosphate(2-) + ADP <-> ATP + D-glucopyranose in the intracellular. ATP:D-glucose 6-phosphotransferase (EC 2.7.1.1, 2.7.1.2), encoded by HQ_RS10775 [HQ3108A].